A KEGG organism pathway
Organism: Sediminispirochaeta smaragdinae (Prokaryotes > Bacteria > Spirochaetota > Sediminispirochaeta) (part 2 of 2)
Derived from the reference map by orthology, which does not show that the pathway is active here.

Further reactions
- (Z)-But-2-ene-1,2,3-tricarboxylate <=> (2S,3R)-3-Hydroxybutane-1,2,3-tricarboxylate. (2S,3R)-3-Hydroxybutane-1,2,3-tricarboxylate <=> (Z)-But-2-ene-1,2,3-tricarboxylate + H2O (R04425, EC 4.2.1.99). Catalysed by aconitate hydratase A / 2-methylisocitrate dehydratase: Spirs_2351.
- Acetaldehyde <=> Acetate. Acetaldehyde + NAD+ + H2O <=> Acetate + NADH + H+ (R00710, EC 1.2.1.3). Catalysed by aldehyde dehydrogenase (NAD+): Spirs_0789, Spirs_2638, Spirs_2741.
- Acetate <=> Acetyl-CoA. ATP + Acetate + CoA <=> ADP + Acetyl-CoA + Orthophosphate (R00229, EC 6.2.1.13). Catalysed by acetate---CoA ligase (ADP-forming) subunit alpha: Spirs_3334; acetate---CoA ligase (ADP-forming) subunit beta: Spirs_3333.
- Acetylene <=> Ethylene. Acetylene + Reduced ferredoxin + 2 H+ + ATP + H2O <=> Ethylene + Oxidized ferredoxin + ADP + Orthophosphate (R05496, EC 1.18.6.1). Catalysed by nitrogenase molybdenum-iron protein alpha chain: Spirs_3005; nitrogenase iron protein NifH: Spirs_3008; nitrogenase molybdenum-iron protein beta chain: Spirs_3004.
- Glycolate <=> Glyoxylate. Glycolate + NAD+ <=> Glyoxylate + NADH + H+ (R00717, EC 1.1.1.26, 1.1.1.29). Catalysed by glyoxylate reductase: Spirs_3644; glycerate dehydrogenase: Spirs_2574.
- Pyruvate <=> Phosphoenolpyruvate. ATP + Pyruvate <=> ADP + Phosphoenolpyruvate (R00200, EC 2.7.1.40). Catalysed by pyruvate kinase: Spirs_0059.
- Phosphoenolpyruvate <=> 3-Phosphonopyruvate (R00661, EC 5.4.2.9). Catalysed by phosphoenolpyruvate phosphomutase: Spirs_4230.
- 3-Phosphonopyruvate <=> Phosphonoacetaldehyde. 3-Phosphonopyruvate <=> Phosphonoacetaldehyde + CO2 (R04053, EC 4.1.1.82). Catalysed by phosphonopyruvate decarboxylase: Spirs_4229.
- Pyruvate <=> Acetyl-CoA. Pyruvate + CoA + NAD+ <=> Acetyl-CoA + CO2 + NADH + H+ (R00209, EC 1.2.1.104). Catalysed by pyruvate dehydrogenase E1 component subunit alpha: Spirs_0591; pyruvate dehydrogenase E1 component subunit beta: Spirs_0590; dihydrolipoyl dehydrogenase: Spirs_0588; pyruvate dehydrogenase E2 component (dihydrolipoyllysine-residue acetyltransferase): Spirs_0589.
- Pyruvate <=> Acetyl-CoA. Acetyl-CoA + Formate <=> CoA + Pyruvate (R00212, EC 2.3.1.54). Catalysed by formate C-acetyltransferase: Spirs_3518.
- Oxaloacetate <=> Phosphoenolpyruvate. GTP + Oxaloacetate <=> GDP + Phosphoenolpyruvate + CO2 (R00431, EC 4.1.1.32). Catalysed by phosphoenolpyruvate carboxykinase (GTP): Spirs_4022.
- Oxaloacetate <=> Phosphoenolpyruvate. ITP + Oxaloacetate <=> IDP + Phosphoenolpyruvate + CO2 (R00726, EC 4.1.1.32). Catalysed by phosphoenolpyruvate carboxykinase (GTP): Spirs_4022.
- L-Glutamate <=> L-Glutamine. 2 L-Glutamate + NADP+ <=> L-Glutamine + 2-Oxoglutarate + NADPH + H+ (R00114, EC 1.4.1.13). Catalysed by glutamate synthase (NADPH) large chain: Spirs_2327; glutamate synthase (NADPH) small chain: Spirs_1641, Spirs_2326.
- 2-Oxoglutarate <=> Succinyl-CoA. 2-Oxoglutarate + CoA + NAD+ <=> Succinyl-CoA + CO2 + NADH + H+ (R08549, EC 1.2.1.105). Catalysed by dihydrolipoyl dehydrogenase: Spirs_0588.
- L-Glutamate <=> L-Glutamyl-tRNA(Glu). tRNA(Glu) + L-Glutamate + ATP <=> L-Glutamyl-tRNA(Glu) + Diphosphate + AMP (R05578, EC 6.1.1.17). Catalysed by glutamyl-tRNA synthetase: Spirs_3155.
- 3-Phospho-D-glycerate <=> 3-Phosphonooxypyruvate. 3-Phospho-D-glycerate + NAD+ <=> 3-Phosphonooxypyruvate + NADH + H+ (R01513, EC 1.1.1.95). Catalysed by D-3-phosphoglycerate dehydrogenase / 2-oxoglutarate reductase: Spirs_0779, Spirs_0924, Spirs_0994, Spirs_1672, Spirs_2138, Spirs_2393, Spirs_3738.
- Glycerone phosphate <=> Methylglyoxal. Glycerone phosphate <=> Methylglyoxal + Orthophosphate (R01016, EC 4.2.3.3). Catalysed by methylglyoxal synthase: Spirs_3857.
- D-Fructose 6-phosphate <=> D-Fructose 1,6-bisphosphate. Diphosphate + D-Fructose 6-phosphate <=> Orthophosphate + D-Fructose 1,6-bisphosphate (R00764, EC 2.7.1.90). Catalysed by diphosphate-dependent phosphofructokinase: Spirs_2255; ATP-dependent phosphofructokinase / diphosphate-dependent phosphofructokinase: Spirs_1892, Spirs_3564.
- D-Ribose 5-phosphate <=> 5-Phospho-alpha-D-ribose 1-diphosphate. ATP + D-Ribose 5-phosphate <=> AMP + 5-Phospho-alpha-D-ribose 1-diphosphate (R01049, EC 2.7.6.1). Catalysed by ribose-phosphate pyrophosphokinase: Spirs_0557, Spirs_1439.
- Glutaconyl-1-CoA <=> Crotonoyl-CoA. Glutaconyl-1-CoA <=> Crotonoyl-CoA + CO2 (R03028, EC 1.3.8.6, 7.2.4.5). Catalysed by carboxybiotin decarboxylase: Spirs_4018.
- L-Serine <=> O-Acetyl-L-serine. L-Serine + Acetyl-CoA <=> O-Acetyl-L-serine + CoA (R00586, EC 2.3.1.30). Catalysed by serine O-acetyltransferase: Spirs_1684.
- Hydrogen sulfide + O-Acetyl-L-serine <=> Acetate + L-Cysteine. O-Acetyl-L-serine + Hydrogen sulfide <=> L-Cysteine + Acetate (R00897, EC 2.5.1.47). Catalysed by cysteine synthase: Spirs_0112, Spirs_1385, Spirs_2950.
- L-Serine <=> 5,10-Methylenetetrahydromethanopterin. L-Serine + 5,6,7,8-Tetrahydromethanopterin <=> 5,10-Methylenetetrahydromethanopterin + Glycine + H2O (R09099, EC 2.1.2.1). Catalysed by glycine hydroxymethyltransferase: Spirs_2146.
- 2-Phospho-D-glycerate <=> 3-Phospho-D-glycerate (R01518, EC 5.4.2.11, 5.4.2.12). Catalysed by 2,3-bisphosphoglycerate-dependent phosphoglycerate mutase: Spirs_3658; 2,3-bisphosphoglycerate-independent phosphoglycerate mutase: Spirs_0213; 2,3-bisphosphoglycerate-independent phosphoglycerate mutase: Spirs_0884.
- alpha-D-Glucose 6-phosphate <=> beta-D-Fructose 6-phosphate (R02740, EC 5.3.1.9). Catalysed by glucose-6-phosphate isomerase: Spirs_3245.
- 4-Hydroxybenzoate <=> Phenol. 4-Hydroxybenzoate <=> Phenol + CO2 (R01238, EC 4.1.1.61). Catalysed by vanillate/4-hydroxybenzoate decarboxylase subunit C: Spirs_3377; flavin prenyltransferase: Spirs_4058; vanillate/4-hydroxybenzoate decarboxylase subunit D: Spirs_3376.
- 2-Dehydro-3-deoxy-D-gluconate <=> (4S)-4,6-Dihydroxy-2,5-dioxohexanoate. 2-Dehydro-3-deoxy-D-gluconate + NAD+ <=> (4S)-4,6-Dihydroxy-2,5-dioxohexanoate + NADH + H+ (R01542, EC 1.1.1.127). Catalysed by 2-dehydro-3-deoxy-D-gluconate 5-dehydrogenase: Spirs_0772.
- L-Aspartate 4-semialdehyde <=> (2S,4S)-4-Hydroxy-2,3,4,5-tetrahydrodipicolinate. L-Aspartate 4-semialdehyde + Pyruvate <=> (2S,4S)-4-Hydroxy-2,3,4,5-tetrahydrodipicolinate + H2O (R10147, EC 4.3.3.7). Catalysed by 4-hydroxy-tetrahydrodipicolinate synthase: Spirs_0771, Spirs_0792, Spirs_1348, Spirs_1462, Spirs_1671.
- 5-Hydroxyectoine <=> (2S,3S)-2-Acetamido-3-hydroxy-4-aminobutyrate. 5-Hydroxyectoine + H2O <=> (2S,3S)-2-Acetamido-3-hydroxy-4-aminobutyrate (R13638, EC 3.5.4.44). Catalysed by ectoine hydrolase: Spirs_0573.
- D-Tagaturonate <=> D-Fructuronate (R11624, EC 5.1.2.7). Catalysed by tagaturonate epimerase: Spirs_3461.
- Xanthine <=> Urate. Xanthine + NAD+ + H2O <=> Urate + NADH + H+ (R02103, EC 1.17.1.4). Catalysed by xanthine dehydrogenase YagS FAD-binding subunit: Spirs_1105.
- Ammonia <=> L-Glutamine. ATP + L-Glutamate + Ammonia <=> ADP + Orthophosphate + L-Glutamine (R00253, EC 6.3.1.2). Catalysed by glutamine synthetase: Spirs_3911.
- (S)-Allantoin <=> (R)(-)-Allantoin (R03925, EC 5.1.99.3). Catalysed by allantoin racemase: Spirs_0114.
- 3'-Phosphoadenylyl sulfate <=> Adenylyl sulfate. 3'-Phosphoadenylyl sulfate + H2O <=> Adenylyl sulfate + Orthophosphate (R00508, EC 3.1.3.7). Catalysed by 3'(2'), 5'-bisphosphate nucleotidase: Spirs_3133; bifunctional oligoribonuclease and PAP phosphatase NrnA: Spirs_1291, Spirs_2422.
- Nitrogen <=> Ammonia. 16 ATP + Nitrogen + 8 Reduced ferredoxin + 8 H+ + 16 H2O <=> 16 Orthophosphate + 16 ADP + 8 Oxidized ferredoxin + 2 Ammonia + Hydrogen (R05185, EC 1.18.6.1). Catalysed by nitrogenase molybdenum-iron protein alpha chain: Spirs_3005; nitrogenase iron protein NifH: Spirs_3008; nitrogenase molybdenum-iron protein beta chain: Spirs_3004.
- Thiosulfate <=> Sulfite. Thiosulfate + Cyanide ion <=> Sulfite + Thiocyanate (R01931, EC 2.8.1.1). Catalysed by thiosulfate/3-mercaptopyruvate sulfurtransferase: Spirs_3815.
- Carbamoyl phosphate <=> Ammonia + CO2. ATP + Ammonia + HCO3- <=> ADP + Carbamoyl phosphate + H2O (R00150, EC 2.7.2.2). Catalysed by carbamate kinase: Spirs_1022.
- UDP-glucose <=> UDP-glucuronate. UDP-glucose + H2O + 2 NAD+ <=> UDP-glucuronate + 2 NADH + 2 H+ (R00286, EC 1.1.1.22). Catalysed by UDPglucose 6-dehydrogenase: Spirs_4274.
- (R)-Lactate <=> Pyruvate. (R)-Lactate + NAD+ <=> Pyruvate + NADH + H+ (R00704, EC 1.1.1.28). Catalysed by D-lactate dehydrogenase: Spirs_4021.
- Ethanol <=> Acetaldehyde. Ethanol + NAD+ <=> Acetaldehyde + NADH + H+ (R00754, EC 1.1.1.1). Catalysed by alcohol dehydrogenase: Spirs_1442; acetaldehyde dehydrogenase / alcohol dehydrogenase: Spirs_3974.
- D-Fructose 1-phosphate <=> Glycerone phosphate. D-Fructose 1-phosphate <=> Glycerone phosphate + D-Glyceraldehyde (R02568, EC 4.1.2.13). Catalysed by fructose-bisphosphate aldolase, class I: Spirs_3511; fructose-bisphosphate aldolase, class II: Spirs_0737, Spirs_0815, Spirs_1382, Spirs_2588, Spirs_3394, Spirs_3450.
- D-Glucose 1-phosphate <=> alpha-D-Glucose. D-Glucose 1-phosphate + H2O <=> alpha-D-Glucose + Orthophosphate (R00947, EC 3.1.3.10). Catalysed by glucose-1-phosphatase: Spirs_1365, Spirs_3219.
- alpha-D-Glucose <=> beta-D-Glucose (R01602, EC 5.1.3.3). Catalysed by aldose 1-epimerase: Spirs_1237, Spirs_2336, Spirs_3561.
- beta-D-Glucose <=> beta-D-Glucose 6-phosphate. ATP + beta-D-Glucose <=> ADP + beta-D-Glucose 6-phosphate (R01600, EC 2.7.1.1, 2.7.1.2). Catalysed by hexokinase: Spirs_3985; glucokinase: Spirs_3451; glucokinase: Spirs_3451, Spirs_1858, Spirs_2259, Spirs_3064, Spirs_3630.
- alpha-D-Glucose <=> alpha-D-Glucose 6-phosphate. ATP + alpha-D-Glucose <=> ADP + alpha-D-Glucose 6-phosphate (R01786, EC 2.7.1.1, 2.7.1.2). Catalysed by hexokinase: Spirs_3985; glucokinase: Spirs_3451; glucokinase: Spirs_3451, Spirs_1858, Spirs_2259, Spirs_3064, Spirs_3630.
- D-Glucose 1-phosphate <=> alpha-D-Glucose 6-phosphate (R00959, EC 5.4.2.2). Catalysed by phosphoglucomutase: Spirs_2289, Spirs_2379.
- Butanal <=> Butanoyl-CoA. Butanal + CoA + NAD+ <=> Butanoyl-CoA + NADH + H+ (R01172, EC 1.2.1.10). Catalysed by acetaldehyde dehydrogenase / alcohol dehydrogenase: Spirs_3974; acetaldehyde dehydrogenase: Spirs_4176.
- Butanoyl-CoA <=> Crotonoyl-CoA. Butanoyl-CoA + NAD+ <=> Crotonoyl-CoA + NADH + H+ (R01171, EC 1.3.1.44). Catalysed by enoyl-[acyl-carrier protein] reductase / trans-2-enoyl-CoA reductase (NAD+): Spirs_2302.
- myo-Inositol <=> 2,4,6/3,5-Pentahydroxycyclohexanone. myo-Inositol + NAD+ <=> 2,4,6/3,5-Pentahydroxycyclohexanone + NADH + H+ (R01183, EC 1.1.1.18). Catalysed by myo-inositol 2-dehydrogenase / D-chiro-inositol 1-dehydrogenase: Spirs_0753, Spirs_1116, Spirs_2579, Spirs_2985, Spirs_2990.
- 2,4,6/3,5-Pentahydroxycyclohexanone <=> 3D-3,5/4-Trihydroxycyclohexane-1,2-dione. 2,4,6/3,5-Pentahydroxycyclohexanone <=> 3D-3,5/4-Trihydroxycyclohexane-1,2-dione + H2O (R02782, EC 4.2.1.44). Catalysed by inosose dehydratase: Spirs_2986.
- 3D-3,5/4-Trihydroxycyclohexane-1,2-dione <=> 5-Deoxy-D-glucuronate. 3D-3,5/4-Trihydroxycyclohexane-1,2-dione + H2O <=> 5-Deoxy-D-glucuronate (R08603, EC 3.7.1.22). Catalysed by 3D-(3,5/4)-trihydroxycyclohexane-1,2-dione acylhydrolase (decyclizing): Spirs_2987.
- 5-Deoxy-D-glucuronate <=> 2-Deoxy-5-keto-D-gluconic acid (R08503, EC 5.3.1.30). Catalysed by 5-deoxy-glucuronate isomerase: Spirs_2988.
- Benzoyl phosphate <=> Benzoate. Benzoyl phosphate + H2O <=> Benzoate + Orthophosphate (R01421, EC 3.6.1.7). Catalysed by acylphosphatase: Spirs_3748.
- O-Phospho-L-homoserine <=> L-Threonine. O-Phospho-L-homoserine + H2O <=> L-Threonine + Orthophosphate (R01466, EC 4.2.3.1). Catalysed by threonine synthase: Spirs_0883, Spirs_1384, Spirs_3992.
- L-Threonine <=> Glycine. L-Threonine <=> Glycine + Acetaldehyde (R00751, EC 4.1.2.48). Catalysed by threonine aldolase: Spirs_3940.
- L-Homoserine <=> L-Aspartate 4-semialdehyde. L-Homoserine + NAD+ <=> L-Aspartate 4-semialdehyde + NADH + H+ (R01773, EC 1.1.1.3). Catalysed by bifunctional aspartokinase / homoserine dehydrogenase 1: Spirs_2770.
- L-Homoserine <=> L-Aspartate 4-semialdehyde. L-Homoserine + NADP+ <=> L-Aspartate 4-semialdehyde + NADPH + H+ (R01775, EC 1.1.1.3). Catalysed by bifunctional aspartokinase / homoserine dehydrogenase 1: Spirs_2770.
- L-Homoserine <=> O-Succinyl-L-homoserine. Succinyl-CoA + L-Homoserine <=> CoA + O-Succinyl-L-homoserine (R01777, EC 2.3.1.46). Catalysed by homoserine O-succinyltransferase/O-acetyltransferase: Spirs_2948.
- L-Rhamnulose <=> L-Rhamnulose 1-phosphate. ATP + L-Rhamnulose <=> ADP + L-Rhamnulose 1-phosphate (R03014, EC 2.7.1.5). Catalysed by rhamnulokinase: Spirs_0219.
- N-Succinyl-LL-2,6-diaminoheptanedioate <=> LL-2,6-Diaminoheptanedioate. N-Succinyl-LL-2,6-diaminoheptanedioate + H2O <=> Succinate + LL-2,6-Diaminoheptanedioate (R02734, EC 3.5.1.18). Catalysed by succinyl-diaminopimelate desuccinylase: Spirs_1021.
- meso-2,6-Diaminoheptanedioate <=> L-Lysine. meso-2,6-Diaminoheptanedioate <=> L-Lysine + CO2 (R00451, EC 4.1.1.20). Catalysed by diaminopimelate decarboxylase: Spirs_1460.
- L-Fuculose 1-phosphate <=> (S)-Lactaldehyde + Glycerone phosphate. L-Fuculose 1-phosphate <=> Glycerone phosphate + (S)-Lactaldehyde (R02262, EC 4.1.2.17). Catalysed by L-fuculose-phosphate aldolase: Spirs_0224, Spirs_2391.
- D-Fructose <=> D-Fructose 1-phosphate. Protein N(pi)-phospho-L-histidine + D-Fructose <=> Protein histidine + D-Fructose 1-phosphate (R03232, EC 2.7.1.202). Catalysed by fructose PTS system EIIA component: Spirs_3765.
- 2-Carboxy-2,5-dihydro-5-oxofuran-2-acetate <=> 2-Oxo-2,3-dihydrofuran-5-acetate. 2-Carboxy-2,5-dihydro-5-oxofuran-2-acetate <=> 2-Oxo-2,3-dihydrofuran-5-acetate + CO2 (R03470, EC 4.1.1.44). Catalysed by 4-carboxymuconolactone decarboxylase: Spirs_4179.
- D-Allose <=> D-Allose 6-phosphate. ATP + D-Allose <=> ADP + D-Allose 6-phosphate (R03576, EC 2.7.1.55). Catalysed by allose kinase: Spirs_0817.
- D-Allose 6-phosphate <=> D-Allulose 6-phosphate (R09030, EC 5.3.1.6). Catalysed by ribose 5-phosphate isomerase B: Spirs_2662.
- 2-Aminoethylphosphonate <=> Phosphonoacetaldehyde. 2-Aminoethylphosphonate + Pyruvate <=> Phosphonoacetaldehyde + L-Alanine (R04152, EC 2.6.1.37). Catalysed by 2-aminoethylphosphonate-pyruvate transaminase: Spirs_4228.
- O-Phospho-L-serine <=> 3-Phosphonooxypyruvate. O-Phospho-L-serine + 2-Oxoglutarate <=> 3-Phosphonooxypyruvate + L-Glutamate (R04173, EC 2.6.1.52). Catalysed by phosphoserine aminotransferase: Spirs_2137.
- 2,3,4,5-Tetrahydrodipicolinate <=> (2S,4S)-4-Hydroxy-2,3,4,5-tetrahydrodipicolinate. 2,3,4,5-Tetrahydrodipicolinate + NAD+ + H2O <=> (2S,4S)-4-Hydroxy-2,3,4,5-tetrahydrodipicolinate + NADH + H+ (R04198, EC 1.17.1.8). Catalysed by 4-hydroxy-tetrahydrodipicolinate reductase: Spirs_3217.
- 2,3,4,5-Tetrahydrodipicolinate <=> (2S,4S)-4-Hydroxy-2,3,4,5-tetrahydrodipicolinate. 2,3,4,5-Tetrahydrodipicolinate + NADP+ + H2O <=> (2S,4S)-4-Hydroxy-2,3,4,5-tetrahydrodipicolinate + NADPH + H+ (R04199, EC 1.17.1.8). Catalysed by 4-hydroxy-tetrahydrodipicolinate reductase: Spirs_3217.
- N-Succinyl-LL-2,6-diaminoheptanedioate <=> N-Succinyl-2-L-amino-6-oxoheptanedioate. N-Succinyl-LL-2,6-diaminoheptanedioate + 2-Oxoglutarate <=> N-Succinyl-2-L-amino-6-oxoheptanedioate + L-Glutamate (R04475, EC 2.6.1.17). Catalysed by acetylornithine/N-succinyldiaminopimelate aminotransferase: Spirs_2235.
- Chloroacetaldehyde <=> Chloroacetic acid. Chloroacetaldehyde + NAD+ + H2O <=> Chloroacetic acid + NADH + H+ (R05286, EC 1.2.1.3). Catalysed by aldehyde dehydrogenase (NAD+): Spirs_0789, Spirs_2638, Spirs_2741.
- trans-3-Chloro-2-propene-1-ol <=> trans-3-Chloroallyl aldehyde. trans-3-Chloro-2-propene-1-ol + NAD+ <=> trans-3-Chloroallyl aldehyde + NADH + H+ (R05233, EC 1.1.1.1). Catalysed by alcohol dehydrogenase: Spirs_1442; acetaldehyde dehydrogenase / alcohol dehydrogenase: Spirs_3974.
- trans-3-Chloroallyl aldehyde <=> trans-3-Chloroacrylic acid. trans-3-Chloroallyl aldehyde + H2O <=> trans-3-Chloroacrylic acid + 2 H+ (R05237, EC 1.2.1.3). Catalysed by aldehyde dehydrogenase (NAD+): Spirs_0789, Spirs_2638, Spirs_2741.
- cis-3-Chloro-2-propene-1-ol <=> cis-3-Chloroallyl aldehyde. cis-3-Chloro-2-propene-1-ol + NAD+ <=> cis-3-Chloroallyl aldehyde + NADH + H+ (R05234, EC 1.1.1.1). Catalysed by alcohol dehydrogenase: Spirs_1442; acetaldehyde dehydrogenase / alcohol dehydrogenase: Spirs_3974.
- cis-3-Chloroallyl aldehyde <=> cis-3-Chloroacrylic acid. cis-3-Chloroallyl aldehyde + H2O <=> cis-3-Chloroacrylic acid + 2 H+ (R05238, EC 1.2.1.3). Catalysed by aldehyde dehydrogenase (NAD+): Spirs_0789, Spirs_2638, Spirs_2741.
- Hydroxyatrazine <=> N-Isopropylammelide. Hydroxyatrazine + H2O <=> N-Isopropylammelide + Ethylamine (R05559, EC 3.5.4.43). Catalysed by hydroxydechloroatrazine ethylaminohydrolase: Spirs_1220.
- 2-Chloro-4-hydroxy-6-amino-1,3,5-triazine <=> Ammelide. 2-Chloro-4-hydroxy-6-amino-1,3,5-triazine + H2O <=> Ammelide + Hydrochloric acid (R06966, EC 3.5.4.43). Catalysed by hydroxydechloroatrazine ethylaminohydrolase: Spirs_1220.
- 1-Hydroxymethylnaphthalene <=> 1-Naphthaldehyde. 1-Hydroxymethylnaphthalene + NAD+ <=> 1-Naphthaldehyde + NADH + H+ (R06917, EC 1.1.1.1). Catalysed by alcohol dehydrogenase: Spirs_1442; acetaldehyde dehydrogenase / alcohol dehydrogenase: Spirs_3974.
- (2-Naphthyl)methanol <=> 2-Naphthaldehyde. (2-Naphthyl)methanol + NAD+ <=> 2-Naphthaldehyde + NADH + H+ (R06927, EC 1.1.1.1). Catalysed by alcohol dehydrogenase: Spirs_1442; acetaldehyde dehydrogenase / alcohol dehydrogenase: Spirs_3974.
- Gallate <=> 1,2,3-Trihydroxybenzene. Gallate <=> 1,2,3-Trihydroxybenzene + CO2 (R03247, EC 4.1.1.59). Catalysed by gallate decarboxylase subunit D: Spirs_3383.
- 1D-chiro-Inositol <=> 1-Keto-D-chiro-inositol. 1D-chiro-Inositol + NAD+ <=> 1-Keto-D-chiro-inositol + NADH + H+ (R09951, EC 1.1.1.369). Catalysed by myo-inositol 2-dehydrogenase / D-chiro-inositol 1-dehydrogenase: Spirs_0753, Spirs_1116, Spirs_2579, Spirs_2985, Spirs_2990.
- 1-Keto-D-chiro-inositol <=> 2,4,6/3,5-Pentahydroxycyclohexanone (R09952, EC 5.3.99.11). Catalysed by 2-keto-myo-inositol isomerase: Spirs_0749, Spirs_1115.
- 2,5-Furandicarboxylate <=> 2-Furoate. 2,5-Furandicarboxylate <=> 2-Furoate + CO2 (R10213). Catalysed by 2,5-furandicarboxylate decarboxylase 1: Spirs_2976.

Other genes on the map
- Spirs_0801: RbsD or FucU transport [K02431; EC 5.1.3.29]
- Spirs_1034: RbsD or FucU transport [K02431; EC 5.1.3.29]
- Spirs_0992: putative lyase/mutase [K03417; EC 4.1.3.30]
- Spirs_3968: Cupin 2 conserved barrel domain protein [K26933; EC 4.2.99.25]

The pathway described above: Microbial metabolism in diverse environments - Sediminispirochaeta smaragdinae
KEGG pathway ssm01120

Modules complete in this genome
- Pentose phosphate pathway (Pentose phosphate cycle) (M00004)
- Pentose phosphate pathway, oxidative phase, glucose-6P => ribulose-5P (M00006)
- Pentose phosphate pathway, non-oxidative phase, fructose-6P => ribose-5P (M00007)
- Phosphate acetyltransferase-acetate kinase pathway, acetyl-CoA => acetate (M00579)
- CAM (Crassulacean acid metabolism), light (M00169)
- Nitrogen fixation, nitrogen => ammonia (M00175)

Related pathways
- Glycolysis / Gluconeogenesis; Citrate cycle (TCA cycle); Pentose phosphate pathway; Fructose and mannose metabolism; Ascorbate and aldarate metabolism; Purine metabolism; Glycine, serine and threonine metabolism; Lysine biosynthesis; Lysine degradation; Tyrosine metabolism; Phenylalanine metabolism; Benzoate degradation; Phosphonate and phosphinate metabolism; Inositol phosphate metabolism; Pyruvate metabolism; Dioxin degradation; Xylene degradation; Chloroalkane and chloroalkene degradation; Naphthalene degradation; Aminobenzoate degradation; Glyoxylate and dicarboxylate metabolism; Methane metabolism; Carbon fixation by Calvin cycle; Other carbon fixation pathways; Vitamin B6 metabolism; Nicotinate and nicotinamide metabolism; Atrazine degradation; Nitrogen metabolism; Sulfur metabolism
